One subsystem of SRR9275549.asm1 (Gibbons-Lab/2021_microbiome_course_data), a genome-scale metabolic model of an organism or community that the file does not name: 106 reactions and 4 genes.
The model file names no subsystems; reactions are grouped by the subsystem or pathway that their identifiers have in BiGG, VMH, KEGG or MetaCyc, so a group may be only a fragment of its pathway.

- 3 AMP [extracellular space] <-> 3 AMP [periplasm]. 3AMP transport via diffusion (extracellular to periplasm), no gene assigned.
- 3 CMP [extracellular space] <-> 3 CMP [periplasm]. 3CMP transport via diffusion (extracellular to periplasm), no gene assigned.
- L-alanine-D-glutamate-meso-2,6-diaminoheptanedioate [extracellular space] <-> L-alanine-D-glutamate-meso-2,6-diaminoheptanedioate [periplasm]. LalaDgluMdap (tripeptide) transport via diffusion (extracellular to periplasm), no gene assigned.
- N-Acetyl-D-glucosamine [extracellular space] <-> N-Acetyl-D-glucosamine [periplasm]. N-Acetyl-D-glucosamine transport via diffusion (extracellular to periplasm), no gene assigned.
- Acetate [extracellular space] <-> Acetate [periplasm]. Acetate transport via diffusion (extracellular to periplasm), encoded by k141_134_3.
- Adenine [extracellular space] <-> Adenine [periplasm]. Adenine transport via diffusion (extracellular to periplasm), no gene assigned.
- 2-Aminoethylphosphonate [extracellular space] <-> 2-Aminoethylphosphonate [periplasm]. AEP transport via diffusion extracellular to periplasm, no gene assigned.
- L-Alanine [extracellular space] <-> L-Alanine [periplasm]. L-alanine transport via diffusion (extracellular to periplasm), no gene assigned.
- N-Acetyl-D-glucosamine(anhydrous)N-Acetylmuramic acid [extracellular space] <-> N-Acetyl-D-glucosamine(anhydrous)N-Acetylmuramic acid [periplasm]. GlcNAc-anhMurNAc transport via diffusion (extracellular to periplasm), no gene assigned.
- L-Arabinose [extracellular space] <-> L-Arabinose [periplasm]. L-arabinose transport via diffusion (extracellular to periplasm), no gene assigned.
- L-Arginine [extracellular space] <-> L-Arginine [periplasm]. L-arginine transport via diffusion (extracellular to periplasm), no gene assigned.
- L-Asparagine [extracellular space] <-> L-Asparagine [periplasm]. L-asparagine transport via diffusion (extracellular to periplasm), no gene assigned.
- Butyrate (n-C4:0) [extracellular space] <-> Butyrate (n-C4:0) [periplasm]. Butyrate transport via diffusion (extracellular to periplasm), encoded by k141_134_3.
- Calcium [extracellular space] <-> Calcium [periplasm]. Calcium (Ca+2) transport via diffusion (extracellular to periplasm) (EC 3.6.3.8), encoded by k141_134_3.
- Cadmium [extracellular space] <-> Cadmium [periplasm]. Cadmium (Cd+2) transport via diffusion (extracellular to periplasm), encoded by k141_134_3.
- Choline [extracellular space] <-> Choline [periplasm]. Choline transport via diffusion (extracellular to periplasm), no gene assigned.
- Cellobiose [extracellular space] <-> Cellobiose [periplasm]. Cellobiose transport transport via diffusion extracellular to periplasm, no gene assigned.
- Chloride [extracellular space] <-> Chloride [periplasm]. Chloride (Cl-1) transport via diffusion (extracellular to periplasm), encoded by k141_134_3.
- Chloramphenicol [extracellular space] <-> Chloramphenicol [periplasm]. Chloramphenicol transport via diffusion (extracellular to periplasm), no gene assigned.
- CO2 [extracellular space] <-> CO2 [periplasm]. CO2 transport via diffusion (extracellular to periplasm), encoded by k141_134_3 (can also be spontaneous).
- Co2+ [extracellular space] <-> Co2+ [periplasm]. Cobalt (Co+2) transport via diffusion (extracellular to periplasm), encoded by k141_134_3.
- L-Carnitine [extracellular space] <-> L-Carnitine [periplasm]. L-carnitine transport via diffusion (extracellular to periplasm), no gene assigned.
- Copper [extracellular space] <-> Copper [periplasm]. Copper (Cu+2) transport via diffusion (extracellular to periplasm), encoded by k141_134_3.
- 1,5-Diaminopentane [extracellular space] <-> 1,5-Diaminopentane [periplasm]. 1,5-Diaminopentane transport via diffusion (extracellular to periplasm), no gene assigned.
- Decanoate (n-C10:0) [extracellular space] <-> Decanoate (n-C10:0) [periplasm]. Decanoate transport via diffusion (extracellular to periplasm), no gene assigned.
- Deoxyguanosine [extracellular space] <-> Deoxyguanosine [periplasm]. Deoxyguanosine transport via diffusion (extracellular to periplasm), no gene assigned.
- Deoxyinosine [extracellular space] <-> Deoxyinosine [periplasm]. Deoxyinosine transport via diffusion (extracellular to periplasm), no gene assigned.
- Doxorubicin [extracellular space] <-> Doxorubicin [periplasm]. Doxorubicin transport via diffusion (extracellular to periplasm), no gene assigned.
- Deoxyribose [extracellular space] <-> Deoxyribose [periplasm]. Deoxyribose transport via diffusion extracellular to periplasm, no gene assigned.
- D-Lactate [extracellular space] <-> D-Lactate [periplasm]. D-lactate transport via diffusion (extracellular to periplasm), no gene assigned.
- Ethanolamine [extracellular space] <-> Ethanolamine [periplasm]. Ethanolamine transport via diffusion (extracellular), no gene assigned.
- Ethanol [extracellular space] <-> Ethanol [periplasm]. Ethanol transport via diffusion (extracellular to periplasm), encoded by k141_134_3.
- Fe2+ [extracellular space] <-> Fe2+ [periplasm]. Iron (II) transport via diffusion (extracellular to periplasm), encoded by k141_126_71 or k141_134_3.
- Iron (Fe3+) [extracellular space] <-> Iron (Fe3+) [periplasm]. Iron (III) transport via diffusion (extracellular to periplasm), encoded by k141_134_3.
- Formate [extracellular space] <-> Formate [periplasm]. Formate transport via diffusion (extracellular to periplasm), encoded by k141_134_3.
- D-Fructose [extracellular space] <-> D-Fructose [periplasm]. D-fructose transport via diffusion (extracellular to periplasm), no gene assigned.
- L-Fucose [extracellular space] <-> L-Fucose [periplasm]. L-fucose transport via diffusion (extracellular to periplasm), no gene assigned.
- Fusidic acid [extracellular space] <-> Fusidic acid [periplasm]. Fusidic acid transport via diffusion (extracellular to periplasm), no gene assigned.
- Sn-Glycero-3-phosphoethanolamine [extracellular space] <-> Sn-Glycero-3-phosphoethanolamine [periplasm]. Glycero-3-phosphoethanolamine transport via diffusion (extracellular to periplasm), no gene assigned.
- D-Galactarate [extracellular space] <-> D-Galactarate [periplasm]. D-galactarte transport via diffusion (extracellular to periplasm), no gene assigned.
- D-Glucuronate [extracellular space] <-> D-Glucuronate [periplasm]. D-glucuronat transport via diffusion (extracellular to periplasm), encoded by k141_134_3.
- L-Glutamine [extracellular space] <-> L-Glutamine [periplasm]. L-glutamine transport via diffusion (extracellular to periplasm), no gene assigned.
- Glycine betaine [extracellular space] <-> Glycine betaine [periplasm]. Glycine betaine transport via diffusion (extracellular to periplasm), no gene assigned.
- Glycolate [extracellular space] <-> Glycolate [periplasm]. Glycolate transport via diffusion (extracellular to periplasm), no gene assigned.
- Glycerol [extracellular space] <-> Glycerol [periplasm]. Glycerol transport via diffusion (extracellular to periplasm), encoded by k141_134_3.
- Glycine [extracellular space] <-> Glycine [periplasm]. Glycine transport via diffusion (extracellular to periplasm), no gene assigned.
- Guanosine [extracellular space] <-> Guanosine [periplasm]. Guanosine transport via diffusion (extracellular to periplasm), no gene assigned.
- H2O [extracellular space] <-> H2O [periplasm]. H2O transport via diffusion (extracellular to periplasm), encoded by k141_134_3 (can also be spontaneous).
- Hydrogen [extracellular space] <-> Hydrogen [periplasm]. Hydrogen transport via diffusion (extracellular to periplasm), encoded by k141_134_3.
- L-Histidine [extracellular space] <-> L-Histidine [periplasm]. L-histidine transport via diffusion (extracellular to periplasm), no gene assigned.
- Hexanoate (n-C6:0) [extracellular space] <-> Hexanoate (n-C6:0) [periplasm]. Hexanoate transport via diffusion (extracellular to periplasm), no gene assigned.
- Hypoxanthine [extracellular space] <-> Hypoxanthine [periplasm]. Hypoxanthine transport via diffusion (extracellular to periplasm), encoded by k141_134_3.
- H+ [extracellular space] <-> H+ [periplasm]. Proton transport via diffusion (extracellular to periplasm), encoded by k141_134_3.
- L-Isoleucine [extracellular space] <-> L-Isoleucine [periplasm]. L-isoleucine transport via diffusion (extracellular to periplasm), encoded by k141_134_3.
- Indole [extracellular space] <-> Indole [periplasm]. Indole transport via diffusion (extracellular to periplasm), no gene assigned.
- Potassium [extracellular space] <-> Potassium [periplasm]. Potassium transport via diffusion (extracellular to periplasm), encoded by k141_134_3.
- L-alanine-L-glutamate [extracellular space] <-> L-alanine-L-glutamate [periplasm]. L-alanyl-L-glutamate transport via diffusion (extracellular to periplasm), no gene assigned.
- Lactose [extracellular space] <-> Lactose [periplasm]. Lactose transport via diffusion (extracellular to periplasm), no gene assigned.
- L-Leucine [extracellular space] <-> L-Leucine [periplasm]. L-leucine transport via diffusion (extracellular to periplasm), encoded by k141_134_3.
- L-Lysine [extracellular space] <-> L-Lysine [periplasm]. L-lysine transport via diffusion (extracellular to periplasm), encoded by k141_134_3.
- L-Lyxose [extracellular space] <-> L-Lyxose [periplasm]. L-Lyxose transport via diffusion (extracellular to periplasm), no gene assigned.
- L-Lactate [extracellular space] <-> L-Lactate [periplasm]. L-lactate transport via diffusion (extracellular to periplasm), no gene assigned.
- D-Mannose [extracellular space] <-> D-Mannose [periplasm]. D-mannose transport via diffusion (extracellular to periplasm), no gene assigned.
- Melibiose [extracellular space] <-> Melibiose [periplasm]. Melibiose transport via diffusion (extracellular to periplasm), no gene assigned.
- Methanol [extracellular space] <-> Methanol [periplasm]. Methanol transport via diffusion (extracellular to periplasm), encoded by k141_134_3 (can also be spontaneous).
- L-Methionine [extracellular space] <-> L-Methionine [periplasm]. L-methionine transport via diffusion (extracellular to periplasm), no gene assigned.
- Magnesium [extracellular space] <-> Magnesium [periplasm]. Magnesium (Mg+2) transport via diffusion (extracellular to periplasm), encoded by k141_134_3 or k141_174_86.
- Manganese [extracellular space] <-> Manganese [periplasm]. Manganese (Mn+2) transport via diffusion (extracellular to periplasm), encoded by k141_134_3.
- Molybdate [extracellular space] <-> Molybdate [periplasm]. Molybdate transport via diffusion (extracellular to periplasm), encoded by k141_134_3.
- Methanesulfonate [extracellular space] <-> Methanesulfonate [periplasm]. Methanesulfonate transport via diffusion (extracellular to periplasm), encoded by k141_134_3.
- Sodium [extracellular space] <-> Sodium [periplasm]. Sodium transport via diffusion (extracellular to periplasm), encoded by k141_134_3.
- Ammonium [extracellular space] <-> Ammonium [periplasm]. Ammonia transport via diffusion (extracellular to periplasm), encoded by k141_134_3 (can also be spontaneous).
- Nickel [extracellular space] <-> Nickel [periplasm]. Nickel transport via diffusion (extracellular to periplasm), encoded by k141_134_3.
- Nitrite [extracellular space] <-> Nitrite [periplasm]. Nitrite transport via diffusion (extracellular to periplasm), encoded by k141_134_3.
- Nitrate [extracellular space] <-> Nitrate [periplasm]. Nitrate transport via diffusion (extracellular to periplasm), encoded by k141_134_3.
- O2 [extracellular space] <-> O2 [periplasm]. Oxygen transport via diffusion (extracellular to periplasm), spontaneous (no gene).
- Octanoate (n-C8:0) [extracellular space] <-> Octanoate (n-C8:0) [periplasm]. Octanoate transport via diffusion (extracellular to periplasm), no gene assigned.
- Ornithine [extracellular space] <-> Ornithine [periplasm]. Ornithine transport via diffusion (extracellular to periplasm), no gene assigned.
- Phenethylamine [extracellular space] <-> Phenethylamine [periplasm]. Phenethylamine transport via diffusion (extracellular to periplasm), no gene assigned.
- Phosphate [extracellular space] <-> Phosphate [periplasm]. Phosphate transport via diffusion (extracellular to periplasm), encoded by k141_134_3.
- Propionate (n-C3:0) [extracellular space] <-> Propionate (n-C3:0) [periplasm]. Propionate transport via diffusion, encoded by k141_134_3.
- L-Prolinylglycine [extracellular space] <-> L-Prolinylglycine [periplasm]. L-Prolinylglycine transport via diffusion (extracellular to periplasm), no gene assigned.
- L-Proline [extracellular space] <-> L-Proline [periplasm]. L-proline transport via diffusion (extracellular to periplasm), no gene assigned.
- Putrescine [extracellular space] <-> Putrescine [periplasm]. Putrescine transport via diffusion (extracellular to periplasm), no gene assigned.
- Pyruvate [extracellular space] <-> Pyruvate [periplasm]. Pyruvate transport via diffusion (extracellular to periplasm), encoded by k141_134_3.
- D-Ribose [extracellular space] <-> D-Ribose [periplasm]. Ribose transport via diffusion (extracellular to periplasm), no gene assigned.
- L-Rhamnose [extracellular space] <-> L-Rhamnose [periplasm]. L-rhamnose transport via diffusion (extracellular to periplasm), no gene assigned.
- Selenate [extracellular space] <-> Selenate [periplasm]. Selenate transport via diffusion (extracellular to periplasm), no gene assigned.
- L-Serine [extracellular space] <-> L-Serine [periplasm]. L-serine transport via diffusion (extracellular to periplasm), no gene assigned.
- Selenite [extracellular space] <-> Selenite [periplasm]. Selenite transport via diffusion (extracellular to periplasm), no gene assigned.
- Sulfite [extracellular space] <-> Sulfite [periplasm]. Sulfite transport via diffusion (extracellular to periplasm), encoded by k141_134_3.
- Sulfate [extracellular space] <-> Sulfate [periplasm]. Sulfate transport via diffusion (extracellular to periplasm), encoded by k141_104_256 or k141_134_3.
- Spermidine [extracellular space] <-> Spermidine [periplasm]. Spermidine transport via diffusion (extracellular to periplasm), no gene assigned.
- Sucrose [extracellular space] <-> Sucrose [periplasm]. Sucrose transport transport via diffusion (extracellular to periplasm), no gene assigned.
- Taurine [extracellular space] <-> Taurine [periplasm]. Taurine transport via diffusion (extracellular to periplasm), encoded by k141_134_3.
- Thymidine [extracellular space] <-> Thymidine [periplasm]. Thymidine transport via diffusion (extracellular to periplasm), no gene assigned.
- L-Threonine [extracellular space] <-> L-Threonine [periplasm]. L-threonine transport via diffusion (extracellular to periplasm), no gene assigned.
- Trehalose [extracellular space] <-> Trehalose [periplasm]. Trehalose transport via diffusion (extracellular to periplasm), no gene assigned.
- Thiosulfate [extracellular space] <-> Thiosulfate [periplasm]. Thiosulfate transport via diffusion (extracellular to periplasm), encoded by k141_134_3.
- Tetracycline [extracellular space] <-> Tetracycline [periplasm]. Tetracycline transport via diffusion (extracellular to periplasm), no gene assigned.
- Urate [extracellular space] <-> Urate [periplasm]. Uric acid transport, no gene assigned.
- L-Valine [extracellular space] <-> L-Valine [periplasm]. L-valine transport via diffusion (extracellular to periplasm), encoded by k141_134_3.
- Xanthine [extracellular space] <-> Xanthine [periplasm]. Xanthine transport via diffusion (extracellular to periplasm), no gene assigned.
- Xanthosine [extracellular space] <-> Xanthosine [periplasm]. Xanthosine transport via diffusion (extracellular to periplasm), no gene assigned.
- D-Xylose [extracellular space] <-> D-Xylose [periplasm]. D-xylose transport via diffusion (extracellular to periplasm), no gene assigned.
- Zinc [extracellular space] <-> Zinc [periplasm]. Zinc (Zn+2) transport via diffusion (extracellular to periplasm), encoded by k141_134_3.

Genes: k141_134_3, k141_126_71, k141_174_86, k141_104_256

Subsystem: Transport, Outer Membrane Porin